One subsystem of Path2Models BMID000000140469, a genome-scale metabolic model of Synechocystis sp. PCC 6803: 6 reactions and 4 genes.
The model assigns no subsystems; reactions are grouped by the KEGG pathway of their KEGG reaction, so a group may be only a fragment of its pathway. Arrows are two-way because the pipeline did not curate directions.

- H(+) + 2,3-dihydroxybenzoate <-> CO(2) + catechol in the intracellular. 2,3-dihydroxybenzoate carboxy-lyase (EC 4.1.1.46), encoded by slr0619. KEGG R00821.
- H(+) + dioxygen + nitrobenzene <-> nitrite + catechol in the intracellular. nitrobenzene 1,2-dioxygenase (EC 1.14.-.-), encoded by sll1869 or slr0574. KEGG R07706.
- dioxygen + aniline <-> NH4(+) + catechol in the intracellular. aniline dioxygenase (EC 1.14.-.-), encoded by sll1869 or slr0574. KEGG R07700.
- H2O + benzamide <-> NH4(+) + benzoate in the intracellular. Acylamide aminohydrolase (EC 3.5.1.13, 3.5.1.4, 3.5.5.1), encoded by sll0828. KEGG R05590.
- 3 H(+) + 2-hydroxy-4-nitrophenolate + dioxygen <-> nitrite + H2O + benzene-1,2,4-triol in the intracellular. R05265 (EC 1.14.-.-), encoded by sll1869 or slr0574. KEGG R05265.
- boric acid + phenol <-> phenylboronic acid + dioxygen in the intracellular. R07697 (EC 1.14.-.-), encoded by sll1869 or slr0574. KEGG R07697.

Subsystem: Aminobenzoate degradation